Pathway: Lipopolysaccharide biosynthesis - Acidovorax sp. DW039
KEGG pathway aciq00540
Organism: Acidovorax sp. DW039 (Prokaryotes > Bacteria > Betaproteobacteria > Acidovorax)
Projected from a reference pathway through KEGG orthologs, so not all of it need apply to this organism.
Class: Metabolism > Glycan biosynthesis and metabolism

Lipopolysaccharide (LPS) is the major component of the outer membrane of Gram-negative bacteria consisting of three domains: a hydrophobic anchor called lipid A, a non-repeating core oligosaccharide (OS) and a repetitive glycan polymer called O-antigen or O-polysaccharide (O-PS). The enzymes for the biosynthesis of lipid A are well conserved among Gram-negative bacterial species. The core OS connecting lipid A with O-antigen is divided into inner and outer parts. Five core types, K-12 and R1-R4, are identified in Escherichia coli, with the common inner part composed of Kdo (ketodeoxyoctulosonic acid) and Hep (heptose) residues and the outer part made of various sugar residues. O-antigen is the most variable part used for serotyping of pathogenic Escherichia coli, where about 170 types are known. All three domains are involved in toxicity, pathogenicity, antimicrobial resistance and other activities.

## KDO2-lipid A biosynthesis, Raetz pathway, LpxL-LpxM type (module M00060, partly present)
1. UDP-N-acetyl-alpha-D-glucosamine => UDP-3-O-(3-hydroxytetradecanoyl)-N-acetylglucosamine. (3R)-3-Hydroxytetradecanoyl-[acyl-carrier protein] + UDP-N-acetyl-alpha-D-glucosamine <=> Acyl-carrier protein + UDP-3-O-(3-hydroxytetradecanoyl)-N-acetylglucosamine (R04567, EC 2.3.1.129). Catalysed by UDP-N-acetylglucosamine acyltransferase: lpxA (ACDW_30320).
2. UDP-3-O-(3-hydroxytetradecanoyl)-N-acetylglucosamine => UDP-3-O-(3-hydroxytetradecanoyl)-D-glucosamine. UDP-3-O-(3-hydroxytetradecanoyl)-N-acetylglucosamine + H2O <=> UDP-3-O-(3-hydroxytetradecanoyl)-D-glucosamine + Acetate (R04587, EC 3.5.1.108). Catalysed by UDP-3-O-[3-hydroxymyristoyl] N-acetylglucosamine deacetylase: ACDW_08510.
3. UDP-3-O-(3-hydroxytetradecanoyl)-D-glucosamine => UDP-2,3-bis(3-hydroxytetradecanoyl)glucosamine. UDP-3-O-(3-hydroxytetradecanoyl)-D-glucosamine + (3R)-3-Hydroxytetradecanoyl-[acyl-carrier protein] <=> UDP-2,3-bis(3-hydroxytetradecanoyl)glucosamine + Acyl-carrier protein (R04550, EC 2.3.1.191). Catalysed by UDP-3-O-[3-hydroxymyristoyl] glucosamine N-acyltransferase: lpxD (ACDW_30340).
4. UDP-2,3-bis(3-hydroxytetradecanoyl)glucosamine => Lipid X. UDP-2,3-bis(3-hydroxytetradecanoyl)glucosamine + H2O <=> UMP + Lipid X (R04549, EC 3.6.1.54). Catalysed by UDP-2,3-diacylglucosamine hydrolase: ACDW_19370.
5. UDP-2,3-bis(3-hydroxytetradecanoyl)glucosamine + Lipid X => Lipid A disaccharide. UDP-2,3-bis(3-hydroxytetradecanoyl)glucosamine + Lipid X <=> UDP + Lipid A disaccharide (R04606, EC 2.4.1.182). Catalysed by lipid-A-disaccharide synthase: lpxB (ACDW_30310).
6. Lipid A disaccharide => 2,3,2'3'-Tetrakis(3-hydroxytetradecanoyl)-D-glucosaminyl-1,6-beta-D-glucosamine 1,4'-bisphosphate. ATP + Lipid A disaccharide <=> ADP + 2,3,2'3'-Tetrakis(3-hydroxytetradecanoyl)-D-glucosaminyl-1,6-beta-D-glucosamine 1,4'-bisphosphate (R04657, EC 2.7.1.130). Catalysed by tetraacyldisaccharide 4'-kinase: ACDW_22190.
7. 2,3,2'3'-Tetrakis(3-hydroxytetradecanoyl)-D-glucosaminyl-1,6-beta-D-glucosamine 1,4'-bisphosphate => 3-Deoxy-D-manno-octulosonyl-lipid IV(A). 2,3,2'3'-Tetrakis(3-hydroxytetradecanoyl)-D-glucosaminyl-1,6-beta-D-glucosamine 1,4'-bisphosphate + CMP-3-deoxy-D-manno-octulosonate <=> 3-Deoxy-D-manno-octulosonyl-lipid IV(A) + CMP (R04658, EC 2.4.99.12). Catalysed by 3-deoxy-D-manno-octulosonic-acid transferase: ACDW_25160.
8. 3-Deoxy-D-manno-octulosonyl-lipid IV(A) => KDO2-lipid IVA. 3-Deoxy-D-manno-octulosonyl-lipid IV(A) + CMP-3-deoxy-D-manno-octulosonate <=> KDO2-lipid IVA + CMP (R05074, EC 2.4.99.13). Catalysed by 3-deoxy-D-manno-octulosonic-acid transferase: ACDW_25160.
9. KDO2-lipid IVA => Lauroyl-KDO2-lipid IV(A). Dodecanoyl-[acyl-carrier protein] + KDO2-lipid IVA <=> Lauroyl-KDO2-lipid IV(A) + Acyl-carrier protein (R05146, EC 2.3.1.241). Catalysed by Kdo2-lipid IVA lauroyltransferase/acyltransferase: ACDW_09270, ACDW_09280.
10. Lauroyl-KDO2-lipid IV(A) => KDO2-lipid A. Reaction R05075. No gene is listed for this step.

## Further reactions
* 1-Dephospho-KDO2-lipid A => 1-PEtN-KDO2-lipid A. Phosphatidylethanolamine + 1-Dephospho-KDO2-lipid A <=> Diacylglycerol + 1-PEtN-KDO2-lipid A (R12202, EC 2.7.8.43). Catalysed by lipid A ethanolaminephosphotransferase: ACDW_18540.
* Lipid IVB => Deacyl-lipid IVB. Lipid IVB + H2O <=> Deacyl-lipid IVB + (R)-3-Hydroxymyristic acid (R12198, EC 3.1.1.-). Catalysed by lipid A 3-O-deacylase: ACDW_16750.
* 2,3,2'3'-Tetrakis(3-hydroxytetradecanoyl)-D-glucosaminyl-1,6-beta-D-glucosamine 1,4'-bisphosphate => Deacyl-lipid IVA. 2,3,2'3'-Tetrakis(3-hydroxytetradecanoyl)-D-glucosaminyl-1,6-beta-D-glucosamine 1,4'-bisphosphate + H2O <=> Deacyl-lipid IVA + (R)-3-Hydroxymyristic acid (R12199, EC 3.1.1.-). Catalysed by lipid A 3-O-deacylase: ACDW_16750.
* KDO2-lipid A => KDO2-lipid A 1-(2-aminoethyl diphosphate). Phosphatidylethanolamine + KDO2-lipid A <=> Diacylglycerol + KDO2-lipid A 1-(2-aminoethyl diphosphate) (R11555, EC 2.7.8.43). Catalysed by lipid A ethanolaminephosphotransferase: ACDW_18540.
* KDO2-lipid A 1-(2-aminoethyl diphosphate) => KDO2-lipid A 1,4'-bis(2-aminoethyl diphosphate). Phosphatidylethanolamine + KDO2-lipid A 1-(2-aminoethyl diphosphate) <=> Diacylglycerol + KDO2-lipid A 1,4'-bis(2-aminoethyl diphosphate) (R11557, EC 2.7.8.43). Catalysed by lipid A ethanolaminephosphotransferase: ACDW_18540.
* Octadecanoyl-[acyl-carrier protein] + H. pylori KDO2-lipid IVA <=> Stearoyl-KDO2-lipid IVA + Acyl-carrier protein (R12193, EC 2.3.1.-). Catalysed by Kdo2-lipid IVA lauroyltransferase/acyltransferase: ACDW_09270, ACDW_09280.
* 3-Deoxy-D-manno-octulosonyl-lipid IV(A) + CMP-3-deoxy-D-manno-octulosonate <=> Di[3-deoxy-D-manno-octulosonyl]-lipid IV(A) + CMP (R06285, EC 2.4.99.13). Catalysed by 3-deoxy-D-manno-octulosonic-acid transferase: ACDW_25160.

## Other genes on the map
* ACDW_14720: phosphoethanolamine transferase [K19353; EC 2.7.8.-]
* ACDW_03500: O-antigen ligase family protein [K02847; EC 2.4.99.26]
